One subsystem of Stanieria-Cyanosphaera (paromita98/RECONSTRUCTION-OF-GENOME-SCALE-METABOLIC-MODEL), a genome-scale metabolic model of Stanieria cyanosphaera: 8 reactions and 3 genes.

1. L-Aspartate:2-oxoglutarate aminotransferase, EC 2.6.1.1
   2-Oxoglutarate + L-Aspartate <-> L-Glutamate + Oxaloacetate  (cytosol)
   Genes: NC_019748_1_1946043_1944889

2. L-Phenylalanine:2-oxoglutarate aminotransferase, EC 2.6.1.1, 2.6.1.57, 2.6.1.27
   2-Oxoglutarate + L-Phenylalanine <-> L-Glutamate + Phenylpyruvate  (cytosol)
   Genes: NC_019748_1_1946043_1944889 or NC_019748_1_3324327_3325463

3. L-Tyrosine:2-oxoglutarate aminotransferase, EC 2.6.1.1
   2-Oxoglutarate + L-Tyrosine <-> L-Glutamate + p-hydroxyphenylpyruvate  (cytosol)
   Genes: NC_019748_1_1946043_1944889 or NC_019748_1_3324327_3325463

4. L-Cysteine:2-oxoglutarate aminotransferase, EC 2.6.1.1
   2-Oxoglutarate + L-Cysteine <-> L-Glutamate + Mercaptopyruvate  (cytosol)
   Genes: NC_019748_1_1946043_1944889

5. L-Cysteate:2-oxoglutarate aminotransferase, EC 2.6.1.1
   2-Oxoglutarate + L-Cysteate <-> L-Glutamate + 3-Sulfopyruvate  (cytosol)
   Genes: NC_019748_1_1946043_1944889

6. 3-Sulfino-L-alanine:2-oxoglutarate aminotransferase, EC 2.6.1.1
   2-Oxoglutarate + 3-Sulfinoalanine <-> L-Glutamate + 3-Sulfinopyruvate  (cytosol)
   Genes: NC_019748_1_1946043_1944889

7. L-erythro-4-Hydroxyglutamate:2-oxoglutarate aminotransferase, EC 2.6.1.1
   2-Oxoglutarate + (2S,4R)-2-amino-4-hydroxypentanedioate <-> L-Glutamate + (2R)-2-hydroxy-4-oxopentanedioate  (cytosol)
   Genes: NC_019748_1_1946043_1944889

8. L-Aspartate ammonia-lyase, EC 4.3.1.1
   L-Aspartate -> NH3 + Fumarate  (cytosol)
   Genes: NC_019748_1_273229_274602

Subsystem: L-glutamate degradation II